blankName (saracardoso/Metabolic_Models): Heme synthesis
Organism: Homo sapiens
4 reactions and 2 genes.

reaction | equation | compartment | EC | gene rule | PMID
Protoporphyrinogen Oxidase, Mitochondrial | 3 O2 + 2 protoporphyrinogen IX => 6 H2O + 2 protoporphyrin | mitochondria | 1.3.3.4 | PPOX | 8771201
Ferrochelatase, Mitochondrial | Fe2+ + protoporphyrin => 2 H+ + heme | mitochondria | 4.99.1.1 | FECH | 7983009
Protoporphyrinogen Oxidase (Aerobic) | 1.5 O2 + protoporphyrinogen IX => 3 H2O + protoporphyrin | cytosol | - | - | 21749716 Closed in the default model.
Ferrochelatase, Cytosol | Fe2+ + protoporphyrin => 2 H+ + heme | cytosol | - | - | 21749716 Closed in the default model.

Genes: FECH, PPOX